Phenylalanine, tyrosine and tryptophan biosynthesis in an organism or community that the file does not name
Subsystem of Model Exported from COBRA Toolbox (emilpaulitz/PCM), a genome-scale metabolic model of an organism or community that the file does not name. It holds 45 reactions and 21 genes.

reaction | equation | compartment | EC | gene rule | PMID
AGN dehydratase | H+, proton + Arogenate => H2O, water + CO2, carbon dioxide + Phenylalanine | chloroplast | 4.2.1.91 | ATTul_0_1G17090 | -
prephenate hydro-lyase (decarboxylating; phenylpyruvate-forming) (reversible) | H2O, water + Phenylpyruvate + CO2, carbon dioxide => H+, proton + Prephenate | chloroplast | 4.2.1.91 | ATTul_0_1G17090 | -
AGN dehydratase | H+, proton + Arogenate => H2O, water + CO2, carbon dioxide + Phenylalanine | chloroplast | 4.2.1.91 | ATTul_0_2G27140 | -
prephenate hydro-lyase (decarboxylating; phenylpyruvate-forming) (reversible) | H2O, water + Phenylpyruvate + CO2, carbon dioxide => H+, proton + Prephenate | chloroplast | 4.2.1.91 | ATTul_0_2G27140 | -
AGN dehydratase | H+, proton + Arogenate => H2O, water + CO2, carbon dioxide + Phenylalanine | chloroplast | 4.2.1.91 | ATTul_0_3G16890 | -
prephenate hydro-lyase (decarboxylating; phenylpyruvate-forming) (reversible) | H2O, water + Phenylpyruvate + CO2, carbon dioxide => H+, proton + Prephenate | chloroplast | 4.2.1.91 | ATTul_0_3G16890 | -
AGN dehydratase | H+, proton + Arogenate => H2O, water + CO2, carbon dioxide + Phenylalanine | chloroplast | 4.2.1.91 | ATTul_0_5G29270 | -
prephenate hydro-lyase (decarboxylating; phenylpyruvate-forming) (reversible) | H2O, water + Phenylpyruvate + CO2, carbon dioxide => H+, proton + Prephenate | chloroplast | 4.2.1.91 | ATTul_0_5G29270 | -
L-arogenate hydro-lyase (decarboxylating; L-phenylalanine-forming) | H+, proton + Arogenate => H2O, water + CO2, carbon dioxide + Phenylalanine | chloroplast | - | ATTul_0_1G17090 | -
L-Phenylalanine:2-oxoglutarate aminotransferase | alpha-Ketoglutarate, 2-Oxoglutarate + Phenylalanine => Glutamate + Phenylpyruvate | chloroplast | 2.6.1.1, 2.6.1.9 | ATTul_0_2G22120 | -
L-Phenylalanine:2-oxoglutarate aminotransferase (reversible) | Glutamate + Phenylpyruvate => alpha-Ketoglutarate, 2-Oxoglutarate + Phenylalanine | chloroplast | 2.6.1.1, 2.6.1.9 | ATTul_0_2G22120 | -
L-Phenylalanine:2-oxoglutarate aminotransferase | alpha-Ketoglutarate, 2-Oxoglutarate + Phenylalanine => Glutamate + Phenylpyruvate | chloroplast | 2.6.1.1, 2.6.1.9 | ATTul_0_4G39480 | -
L-Phenylalanine:2-oxoglutarate aminotransferase (reversible) | Glutamate + Phenylpyruvate => alpha-Ketoglutarate, 2-Oxoglutarate + Phenylalanine | chloroplast | 2.6.1.1, 2.6.1.9 | ATTul_0_4G39480 | -
L-arogenate:2-oxoglutarate aminotransferase | alpha-Ketoglutarate, 2-Oxoglutarate + Arogenate => Glutamate + Prephenate | chloroplast | 2.6.1.79 | ATTul_0_2G22120 | -
L-arogenate:2-oxoglutarate aminotransferase (reversible) | Glutamate + Prephenate => alpha-Ketoglutarate, 2-Oxoglutarate + Arogenate | chloroplast | 2.6.1.79 | ATTul_0_2G22120 | -
L-arogenate hydro-lyase (decarboxylating; L-phenylalanine-forming) | H+, proton + Arogenate => H2O, water + CO2, carbon dioxide + Phenylalanine | chloroplast | - | ATTul_0_2G27140 | -
L-arogenate hydro-lyase (decarboxylating; L-phenylalanine-forming) | H+, proton + Arogenate => H2O, water + CO2, carbon dioxide + Phenylalanine | chloroplast | - | ATTul_0_3G16890 | -
L-arogenate:NADP+ oxidoreductase | NADP+ + Arogenate => NADPH + L-Tyrosine + CO2, carbon dioxide | chloroplast | 1.3.1.78 | ATTul_0_1G24500 | -
L-arogenate:2-oxoglutarate aminotransferase | Oxaloacetate + Arogenate => Aspartate + Prephenate | chloroplast | - | ATTul_0_2G22120 | -
L-arogenate:2-oxoglutarate aminotransferase (reversible) | Aspartate + Prephenate => Oxaloacetate + Arogenate | chloroplast | - | ATTul_0_2G22120 | -
prephenate hydro-lyase (decarboxylating; phenylpyruvate-forming) | H+, proton + Prephenate => H2O, water + Phenylpyruvate + CO2, carbon dioxide | chloroplast | 4.2.1.91 | ATTul_0_1G17090 | -
prephenate hydro-lyase (decarboxylating; phenylpyruvate-forming) | H+, proton + Prephenate => H2O, water + Phenylpyruvate + CO2, carbon dioxide | chloroplast | 4.2.1.91 | ATTul_0_2G27140 | -
prephenate hydro-lyase (decarboxylating; phenylpyruvate-forming) | H+, proton + Prephenate => H2O, water + Phenylpyruvate + CO2, carbon dioxide | chloroplast | 4.2.1.91 | ATTul_0_3G16890 | -
prephenate hydro-lyase (decarboxylating; phenylpyruvate-forming) | H+, proton + Prephenate => H2O, water + Phenylpyruvate + CO2, carbon dioxide | chloroplast | 4.2.1.91 | ATTul_0_5G29270 | -
Chorismate pyruvatemutase (reversible) | Prephenate => Chorismate | chloroplast | 5.4.99.5 | ATTul_0_3G37920 | -
Chorismate pyruvate-lyase (amino-accepting) | Glutamine + Chorismate => Pyruvate + Glutamate + H+, proton + Anthranilate | chloroplast | 4.1.3.27 | ATTul_0_2G28870 and At1g24807 and At3g55870 and At5g57890 | -
(1S,2R)-1-C-(indol-3-yl)glycerol 3-phosphate D-glyceraldehyde-3-phosphate-lyase (reversible) | 2 H+, proton + Glyceraldehyde 3-phosphate + Indole => Indoleglycerol phosphate | chloroplast | 4.2.1.20 | ATTul_0_3G49600 and ATTul_0_4G34570 | -
(1S,2R)-1-C-(indol-3-yl)glycerol 3-phosphate D-glyceraldehyde-3-phosphate-lyase | Indoleglycerol phosphate => 2 H+, proton + Glyceraldehyde 3-phosphate + Indole | chloroplast | 4.2.1.20 | ATTul_0_3G49600 and ATTul_0_4G34570 | -
(1S,2R)-1-C-(indol-3-yl)glycerol 3-phosphate D-glyceraldehyde-3-phosphate-lyase (reversible) | 2 H+, proton + Glyceraldehyde 3-phosphate + Indole => Indoleglycerol phosphate | chloroplast | 4.2.1.20 | ATTul_0_3G49600 and ATTul_0_5G53290 | -
(1S,2R)-1-C-(indol-3-yl)glycerol 3-phosphate D-glyceraldehyde-3-phosphate-lyase | Indoleglycerol phosphate => 2 H+, proton + Glyceraldehyde 3-phosphate + Indole | chloroplast | 4.2.1.20 | ATTul_0_3G49600 and ATTul_0_5G53290 | -
N-(5-Phospho-beta-D-ribosyl)anthranilate ketol-isomerase | 3 H+, proton + N-(5-Phospho-D-ribosyl)anthranilate => 1-(2-Carboxyphenylamino)-1-deoxy-D-ribulose 5-phosphate | chloroplast | 5.3.1.24 | ATTul_0_1G36340 | -
1-(2-Carboxyphenylamino)-1-deoxy-D-ribulose-5-phosphate carboxy-lyase(cyclizing) | 1-(2-Carboxyphenylamino)-1-deoxy-D-ribulose 5-phosphate => H2O, water + Indoleglycerol phosphate + CO2, carbon dioxide | chloroplast | 4.1.1.48 | - | -
L-serine hydro-lyase [adding 1-C-(indol-3-yl)glycerol 3-phosphate; L-tryptophan and glyceraldehyde-3-phosphate-forming] | Indoleglycerol phosphate + Serine => H2O, water + L-Tryptophan + 2 H+, proton + Glyceraldehyde 3-phosphate | chloroplast | 4.2.1.20 | ATTul_0_3G49600 and ATTul_0_4G34570 | -
N-(5-Phospho-beta-D-ribosyl)anthranilate ketol-isomerase | 3 H+, proton + N-(5-Phospho-D-ribosyl)anthranilate => 1-(2-Carboxyphenylamino)-1-deoxy-D-ribulose 5-phosphate | chloroplast | 5.3.1.24 | ATTul_0_5G14280 | -
L-serine hydro-lyase [adding 1-C-(indol-3-yl)glycerol 3-phosphate; L-tryptophan and glyceraldehyde-3-phosphate-forming] | Indoleglycerol phosphate + Serine => H2O, water + L-Tryptophan + 2 H+, proton + Glyceraldehyde 3-phosphate | chloroplast | 4.2.1.20 | ATTul_0_3G49600 and ATTul_0_5G53290 | -
L-serine hydro-lyase (adding indole; L-tryptophan-forming) | Indole + Serine => H2O, water + L-Tryptophan | chloroplast | 4.2.1.20 | ATTul_0_3G49600 and ATTul_0_4G34570 | -
L-serine hydro-lyase (adding indole; L-tryptophan-forming) | Indole + Serine => H2O, water + L-Tryptophan | chloroplast | 4.2.1.20 | ATTul_0_3G49600 and ATTul_0_5G53290 | -
N-(5-Phospho-D-ribosyl)anthranilate:pyrophosphate phosphoribosyl-transferase (reversible) | Anthranilate + 5-Phosphoribosyl 1-pyrophosphate => Diphosphate, Pyrophosphate + N-(5-Phospho-D-ribosyl)anthranilate | chloroplast | 2.4.2.18 | ATTul_0_5G25500 | -
N-(5-Phospho-D-ribosyl)anthranilate:pyrophosphate phosphoribosyl-transferase | Diphosphate, Pyrophosphate + N-(5-Phospho-D-ribosyl)anthranilate => Anthranilate + 5-Phosphoribosyl 1-pyrophosphate | chloroplast | 2.4.2.18 | ATTul_0_5G25500 | -
Chorismate pyruvate-lyase (amino-accepting) | Glutamine + Chorismate => Pyruvate + Glutamate + H+, proton + Anthranilate | chloroplast | 4.1.3.27 | ATTul_0_2G28870 and At1g24909 and At3g55870 and At5g57890 | -
Chorismate pyruvate-lyase (amino-accepting) | Glutamine + Chorismate => Pyruvate + Glutamate + H+, proton + Anthranilate | chloroplast | 4.1.3.27 | ATTul_0_2G28870 and At1g25220 and At3g55870 and At5g57890 | -
Chorismate pyruvate-lyase (amino-accepting) | Glutamine + Chorismate => Pyruvate + Glutamate + H+, proton + Anthranilate | chloroplast | 4.1.3.27 | ATTul_0_2G28870 and At1g24807 and At5g05730 and At5g57890 | -
Chorismate pyruvate-lyase (amino-accepting) | Glutamine + Chorismate => Pyruvate + Glutamate + H+, proton + Anthranilate | chloroplast | 4.1.3.27 | ATTul_0_2G28870 and At1g24909 and At5g05730 and At5g57890 | -
Chorismate pyruvate-lyase (amino-accepting) | Glutamine + Chorismate => Pyruvate + Glutamate + H+, proton + Anthranilate | chloroplast | 4.1.3.27 | ATTul_0_2G28870 and At1g25220 and At5g05730 and At5g57890 | -
Chorismate pyruvatemutase | Chorismate => Prephenate | chloroplast | 5.4.99.5 | ATTul_0_3G37920 | -

Genes: ATTul_0_1G17090, ATTul_0_2G27140, ATTul_0_3G16890, ATTul_0_5G29270, ATTul_0_3G49600, ATTul_0_4G34570, ATTul_0_5G53290, ATTul_0_2G22120, ATTul_0_4G39480, ATTul_0_1G24500, ATTul_0_2G28870, At1g24807, At3g55870, At5g57890, At1g24909, At1g25220, At5g05730, ATTul_0_5G25500, ATTul_0_3G37920, ATTul_0_1G36340, ATTul_0_5G14280